theophylline degradation in an organism or community that the file does not name
Subsystem of Leptolyngbya_sp.O-77 (paromita98/RECONSTRUCTION-OF-GENOME-SCALE-METABOLIC-MODEL), a genome-scale metabolic model of an organism or community that the file does not name. It holds 8 reactions and 2 genes.

1. Hypoxanthine:oxygen oxidoreductase (rxn01298_c0), EC 1.17.3.2, 1.1.3.22
   H2O + O2 + HYXN → H2O2 + XAN  (cytosol)
   Genes: NZ_AP017367_1_3898047_3899387 and NZ_AP017367_1_3899423_3901699

2. Xanthine:oxygen oxidoreductase (rxn01524_c0), EC 1.17.3.2, 1.1.3.22
   H2O + O2 + XAN → H2O2 + Urate  (cytosol)
   Genes: NZ_AP017367_1_3898047_3899387 and NZ_AP017367_1_3899423_3901699

3. 1-methylxanthine:oxygen oxidoreductase (rxn07732_c0), EC 1.17.3.2, 1.1.3.22
   H2O + O2 + 1-Methylxanthine → H2O2 + 1-Methyluric acid  (cytosol)
   Genes: NZ_AP017367_1_3898047_3899387 and NZ_AP017367_1_3899423_3901699

4. 1,7-dimethylxanthine:oxygen oxidoreductase (rxn07767_c0), EC 1.17.3.2, 1.1.3.22
   H2O + O2 + Paraxanthine → H2O2 + 1,7-Dimethyluric acid  (cytosol)
   Genes: NZ_AP017367_1_3898047_3899387 and NZ_AP017367_1_3899423_3901699

5. 3,7-dimethylxanthine:oxygen oxidoreductase (rxn07768_c0), EC 1.17.3.2, 1.1.3.22
   H2O + O2 + Theobromine → H2O2 + 3,7-Dimethyluric acid  (cytosol)
   Genes: NZ_AP017367_1_3898047_3899387 and NZ_AP017367_1_3899423_3901699

6. 7-methylxanthine:oxygen oxidoreductase (rxn07769_c0), EC 1.17.3.2, 1.1.3.22
   H2O + O2 + 7-Methylxanthine → H2O2 + 7-Methyluric acid  (cytosol)
   Genes: NZ_AP017367_1_3898047_3899387 and NZ_AP017367_1_3899423_3901699

7. 6-mercaptopurin:oxygen oxidoreductase (rxn11763_c0), EC 1.17.3.2, 1.1.3.22
   2 H2O + 2 O2 + Mercaptopurine → 2 H2O2 + 6-Thiourate  (cytosol)
   Genes: NZ_AP017367_1_3898047_3899387 and NZ_AP017367_1_3899423_3901699

8. 4-imidazolone-5-propanoate:oxygen oxidoreductase (rxn14394_c0), EC 1.17.3.2, 1.1.3.22
   H2O + H+ + O2 + 4-Imidazolone-5-propanoate → H2O2 + Hydantoin-propionate  (cytosol)
   Genes: NZ_AP017367_1_3898047_3899387 and NZ_AP017367_1_3899423_3901699

Genes: NZ_AP017367_1_3898047_3899387, NZ_AP017367_1_3899423_3901699